Path2Models BMID000000140467: Aflatoxin biosynthesis
Organism: Marinomonas mediterranea (strain ATCC 700492 / JCM 21426 / NBRC 103028 / MMB-1)
1 reaction and 4 genes.
The model assigns no subsystems; reactions are grouped by the KEGG pathway of their KEGG reaction, so a group may be only a fragment of its pathway. Arrows are two-way because the pipeline did not curate directions.

- H(+) + malonyl-CoA(5-) + ADP + phosphate <-> acetyl-CoA(4-) + ATP + bicarbonate in the intracellular. Acetyl-CoA:carbon-dioxide ligase (ADP-forming) (EC 6.4.1.2), encoded by Marme_1160 or Marme_2075 or Marme_3087 or Marme_3088.